One subsystem of SGB_021 (petemeng/metagenomics-best-practices), a genome-scale metabolic model of an organism or community that the file does not name: 28 reactions and 4 genes.

1. Adenosine 5'-monophosphate phosphohydrolase, EC 3.1.3.5
   H2O + AMP -> Phosphate + Adenosine  (cytosol)
   Genes: SGB_021__k141_38218_8

2. Adenosine:phosphate alpha-D-ribosyltransferase, EC 2.4.2.1
   Phosphate + Adenosine <-> Adenine + Ribose 1-phosphate  (cytosol)
   Genes: SGB_021__k141_37359_2

3. Deoxyadenosine:orthophosphate ribosyltransferase, EC 2.4.2.1
   Phosphate + Deoxyadenosine <-> Adenine + deoxyribose-1-phosphate  (cytosol)
   Genes: SGB_021__k141_37359_2

4. Deoxyguanosine:orthophosphate ribosyltransferase, EC 2.4.2.2, 2.4.2.4
   Phosphate + Deoxyguanosine <-> Guanine + deoxyribose-1-phosphate  (cytosol)
   Genes: SGB_021__k141_37359_2 or SGB_021__k141_45155_22

5. guanosine:phosphate alpha-D-ribosyltransferase, EC 2.4.2.1
   Phosphate + Guanosine <-> Ribose 1-phosphate + Guanine  (cytosol)
   Genes: SGB_021__k141_37359_2

6. inosine:phosphate alpha-D-ribosyltransferase, EC 2.4.2.1
   Phosphate + Inosine <-> Ribose 1-phosphate + HYXN  (cytosol)
   Genes: SGB_021__k141_37359_2

7. Deoxyinosine:orthophosphate ribosyltransferase, EC 2.4.2.2, 2.4.2.4
   Phosphate + Deoxyinosine <-> deoxyribose-1-phosphate + HYXN  (cytosol)
   Genes: SGB_021__k141_37359_2 or SGB_021__k141_45155_22

8. deoxyuridine:orthophosphate 2-deoxy-D-ribosyltransferase, EC 2.4.2.2, 2.4.2.4
   Phosphate + Deoxyuridine <-> Uracil + deoxyribose-1-phosphate  (cytosol)
   Genes: SGB_021__k141_37359_2 or SGB_021__k141_45155_22

9. purine-nucleoside:phosphate ribosyltransferase, EC 2.4.2.1
   Phosphate + Nebularine <-> Ribose 1-phosphate + Purine  (cytosol)
   Genes: SGB_021__k141_37359_2

10. Cytidine-5'-monophosphate phosphohydrolase, EC 3.1.3.5
   H2O + CMP -> Phosphate + Cytidine  (cytosol)
   Genes: SGB_021__k141_38218_8

11. Uridine 5'-monophosphate phosphohydrolase, EC 3.1.3.5
   H2O + UMP -> Phosphate + Uridine  (cytosol)
   Genes: SGB_021__k141_38218_8

12. Inosine 5'-monophosphate phosphohydrolase, EC 3.1.3.5
   H2O + IMP -> Phosphate + Inosine  (cytosol)
   Genes: SGB_021__k141_38218_8

13. IMP:NAD+ oxidoreductase, EC 1.1.1.205
   H2O + NAD + IMP <-> H+ + NADH + XMP  (cytosol)
   Genes: SGB_021__k141_57052_4

14. Xanthosine 5'-phosphate phosphohydrolase, EC 3.1.3.5
   H2O + XMP -> Phosphate + Xanthosine  (cytosol)
   Genes: SGB_021__k141_38218_8

15. Xanthosine:orthophosphate ribosyltransferase, EC 2.4.2.1
   Phosphate + Xanthosine -> Ribose 1-phosphate + XAN  (cytosol)
   Genes: SGB_021__k141_37359_2

16. Guanosine 5'-monophosphate phosphohydrolase, EC 3.1.3.5
   H2O + GMP -> Phosphate + Guanosine  (cytosol)
   Genes: SGB_021__k141_38218_8

17. Thymidylate 5'-phosphohydrolase, EC 3.1.3.5
   H2O + dTMP -> Phosphate + Thymidine  (cytosol)
   Genes: SGB_021__k141_38218_8

18. 2'-Deoxycytidine 5'-monophosphate phosphohydrolase, EC 3.1.3.5
   H2O + dCMP -> Phosphate + Deoxycytidine  (cytosol)
   Genes: SGB_021__k141_38218_8

19. 2'-Deoxyguanosine 5'-monophosphate phosphohydrolase, EC 3.1.3.5
   H2O + dGMP -> Phosphate + Deoxyguanosine  (cytosol)
   Genes: SGB_021__k141_38218_8

20. 2'-Deoxyadenosine 5'-monophosphate phosphohydrolase, EC 3.1.3.5
   H2O + dAMP -> Phosphate + Deoxyadenosine  (cytosol)
   Genes: SGB_021__k141_38218_8

21. 2'-Deoxyuridine 5'-monophosphate phosphohydrolase, EC 3.1.3.5
   H2O + dUMP -> Phosphate + Deoxyuridine  (cytosol)
   Genes: SGB_021__k141_38218_8

22. Nicotinamide ribonucleotide phosphohydrolase, EC 3.1.3.5
   H2O + Nicotinamide ribonucleotide -> Phosphate + N-Ribosylnicotinamide  (cytosol)
   Genes: SGB_021__k141_38218_8

23. N-Ribosylnicotinamide:orthophosphate ribosyltransferase, EC 2.4.2.1
   Phosphate + N-Ribosylnicotinamide -> H+ + Ribose 1-phosphate + Nicotinamide  (cytosol)
   Genes: SGB_021__k141_37359_2

24. Nicotinate D-ribonucleotide phosphohydrolase, EC 3.1.3.5
   H2O + Nicotinate ribonucleotide -> Phosphate + Nicotinate D-ribonucleoside  (cytosol)
   Genes: SGB_021__k141_38218_8

25. Nicotinate D-ribonucleoside:orthophosphate ribosyltransferase, EC 2.4.2.1
   Phosphate + Nicotinate D-ribonucleoside -> H+ + Ribose 1-phosphate + Niacin  (cytosol)
   Genes: SGB_021__k141_37359_2

26. 5'-ribonucleotide phosphohydrolase, EC 3.1.3.5
   H2O + 5'-Ribonucleotide -> Phosphate + H+ + Ribonucleoside  (cytosol)
   Genes: SGB_021__k141_38218_8

27. 5'-nucleotidase (dIMP), EC 3.1.3.5
   H2O + dIMP -> Phosphate + Deoxyinosine  (cytosol)
   Genes: SGB_021__k141_38218_8

28. 6-thioinosine 5'-monophosphate:NAD+ oxidoreductase, EC 1.1.1.205
   H2O + NAD + 6-Thioinosine 5'-monophosphate <-> H+ + NADH + 6-Thioxanthine 5'-monophosphate  (cytosol)
   Genes: SGB_021__k141_57052_4

Subsystem: inosine 5'-phosphate degradation